Fructose and mannose metabolism in Salmonella enterica subsp enterica serovar Hadar str 2012K 0272
Subsystem of AGORA2 Salmonella enterica subsp enterica serovar Hadar str 2012K 0272, a genome-scale metabolic model of Salmonella enterica subsp enterica serovar Hadar str 2012K 0272, version 2.01. It holds 29 reactions and 59 genes.

1. alpha-D-mannosyl-3-phosphoglycerate phosphohydrolase (AMPGPH)
   2-(alpha-D-Mannosyl)-3-phosphoglycerate + H2O ⇌ H+ + 2(alpha-D-Mannosyl)-D-glycerate + phosphate  (cytosol)
   Genes: WP_001748281.1

2. ATP:erythritol 4-phosphotransferase (ETLPT)
   ATP + Erythritol ⇌ ADP + D-Erythritol 4-phosphate  (cytosol)
   Genes: WP_000136808.1 or L092_RS0100465

3. Fructose-2, 6-Bisphosphate 2-Phosphatase (FBP26), EC 3.1.3.46
   beta-D-fructofuranose 2,6-bisphosphate(4-) + H2O → D-Fructose 6-phosphate + phosphate  (cytosol)
   Genes: L092_RS0123205 or L092_RS0101650 or L092_RS0100565

4. ADP:D-fructose-6-phosphate 1-phosphotransferase (ADP1P)
   ADP + D-Fructose 6-phosphate ⇌ AMP + D-Fructose 1,6-bisphosphate + H+  (cytosol)
   Genes: WP_001520529.1 or L092_RS0100800 or WP_000350272.1 or L092_RS0120610 or WP_000844728.1

5. mannitol-1-phosphate 5-dehydrogenase (M1PD), EC 1.1.1.17
   D-Mannitol 1-phosphate + NAD+ ⇌ D-Fructose 6-phosphate + H+ + NADH  (cytosol)
   Genes: (WP_026036968.1 or L092_RS0121130) or (WP_026036968.1 or L092_RS0121130)

6. Mannose-6-Phosphate Isomerase (MAN6PI), EC 5.3.1.8
   D-Mannose 6-phosphate ⇌ D-Fructose 6-phosphate  (cytosol)
   Genes: L092_RS0107730 or L092_RS0100390 or L092_RS0105480 or WP_001170618.1 or L092_RS0107845

7. sorbitol-6-phosphate dehydrogenase (SBTPD), EC 1.1.1.140
   NAD+ + D-Sorbitol 6-phosphate ⇌ D-Fructose 6-phosphate + H+ + NADH  (cytosol)
   Genes: L092_RS0103085 or L092_RS0103085

8. L-fucose isomerase (FCI), EC 5.3.1.25
   L-fucose ⇌ L-fuculose  (cytosol)
   Genes: WP_000724128.1 or L092_RS0102335

9. L-fuculokinase (FCLK), EC 2.7.1.51
   ATP + L-fuculose → ADP + L-Fuculose 1-phosphate + H+  (cytosol)
   Genes: WP_000806785.1 or L092_RS0102330

10. L-fuculose 1-phosphate aldolase (FCLPA), EC 4.1.2.17
   L-Fuculose 1-phosphate ⇌ Dihydroxyacetone phosphate + (S)-lactaldehyde  (cytosol)
   Genes: L092_RS0102345 or L092_RS0119305

11. D-Fructose 1-Phosphate D-Glyceraldehyde-3-Phosphate-Lyase (FBA2), EC 4.1.2.13
   D-Fructose 1-phosphate ⇌ Dihydroxyacetone phosphate + D-Glyceraldehyde  (cytosol)
   Genes: L092_RS0118320

12. Rhamnulose-1-phosphate aldolase (RMPA), EC 4.1.2.19
   L-Rhamnulose 1-phosphate ⇌ Dihydroxyacetone phosphate + (S)-lactaldehyde  (cytosol)
   Genes: WP_001179685.1 or L092_RS0100255

13. Triokinase (TRIOK), EC 2.7.1.28
   ATP + D-Glyceraldehyde → ADP + Glyceraldehyde 3-phosphate + H+  (cytosol)
   Genes: L092_RS0123050 or WP_000706331.1 or L092_RS0116580 or L092_RS0102420 or WP_000706477.1 or WP_000706367.1

14. Fucokinase (FK), EC 2.7.1.52
   ATP + L-fucose → ADP + L-Fucose 1-phosphate + H+  (cytosol)
   Genes: L092_RS0112325 or WP_000091249.1 or WP_001520582.1

15. mannose-1-phosphate guanylyltransferase (MAN1PT), EC 2.7.7.13
   GTP + H+ + D-Mannose 1-phosphate → GDP-alpha-D-mannose(2-) + Diphosphate  (cytosol)
   Genes: WP_000040079.1 or WP_000040079.1

16. GDP-D-Mannose Dehydratase (GMAND), EC 4.2.1.47
   GDP-alpha-D-mannose(2-) → GDP-4-dehydro-6-deoxy-alpha-D-mannose(2-) + H2O  (cytosol)
   Genes: WP_000048160.1 or L092_RS0107710

17. GDP-L-Fucose Synthase (GFUCS), EC 1.1.1.271
   GDP-4-dehydro-6-deoxy-alpha-D-mannose(2-) + H+ + NADPH → GDP-L-fucose(2-) + NADP+  (cytosol)
   Genes: L092_RS0107715

18. Mannose-1-Phosphate Guanylyltransferase (GDP) (MAN1PT2), EC 2.7.7.22
   GDP + H+ + D-Mannose 1-phosphate → GDP-alpha-D-mannose(2-) + phosphate  (cytosol)
   Genes: (L092_RS0107730 or L092_RS0107845) or (L092_RS0107845 or L092_RS0107730)

19. Alpha-galactosidase (EC 3.2.1.22) (MANA4)
   H2O + mannotriose (beta-1,4) ⇌ D-Galactose + Melibiose  (cytosol)
   Genes: L092_RS0105340

20. mannitol:NAD+ 1-oxidoreductase (MNLOR)
   D-Mannitol + NAD+ ⇌ H+ + D-Mannose + NADH  (cytosol)
   Genes: WP_000965541.1

21. Hexokinase (D-Mannose:ATP) (HEX4), EC 2.7.1.1, 2.7.1.7
   ATP + D-Mannose → ADP + H+ + D-Mannose 6-phosphate  (cytosol)

22. Phosphomannomutase (PMANM), EC 5.4.2.8
   D-Mannose 1-phosphate ⇌ D-Mannose 6-phosphate  (cytosol)
   Genes: WP_000790545.1 or L092_RS0107850

23. L-rhamnose isomerase (RMI), EC 5.3.1.14
   L-Rhamnose ⇌ L-Rhamnulose  (cytosol)
   Genes: (WP_000211470.1 or L092_RS0100260) or (WP_000211470.1 or L092_RS0100260)

24. rhamnulokinase (RMK), EC 2.7.1.5
   ATP + L-Rhamnulose → ADP + H+ + L-Rhamnulose 1-phosphate  (cytosol)
   Genes: WP_000143970.1 or L092_RS0100265

25. D-Sorbitol Dehydrogenase (D-Fructose Producing) (SBTD_D2), EC 1.1.1.14, 1.1.1.15
   NAD+ + D-glucitol → D-Fructose + H+ + NADH  (cytosol)

26. Hexokinase (D-Fructose:ATP) (HEX7), EC 2.7.1.1, 2.7.1.4
   ATP + D-Fructose → ADP + D-Fructose 6-phosphate + H+  (cytosol)
   Genes: WP_001219270.1 or L092_RS0100365

27. Ketohexokinase (KHK), EC 2.7.1.3
   ATP + D-Fructose → ADP + D-Fructose 1-phosphate + H+  (cytosol)
   Genes: L092_RS0100710

28. xylose isomerase (XYLI2), EC 5.3.1.5
   D-glucose ⇌ D-Fructose  (cytosol)
   Genes: (L092_RS0121260 or WP_001149564.1) or (WP_000790026.1 or L092_RS0112775)

29. salicylaldehyde:NAD+ oxidoreductase (SCALDOR)
   H2O + NAD+ + Salicylaldehyde ⇌ 2 H+ + NADH + Salicylic acid, o-Hydroxybenzoic acid  (cytosol)
   Genes: WP_001289141.1 or WP_000799940.1 or L092_RS0121890

Genes: WP_001520529.1, L092_RS0100800, WP_000350272.1, L092_RS0120610, WP_000844728.1, WP_001748281.1, WP_000136808.1, L092_RS0100465, L092_RS0118320, L092_RS0123205, L092_RS0101650, L092_RS0100565, WP_000724128.1, L092_RS0102335, WP_000806785.1, L092_RS0102330, L092_RS0102345, L092_RS0119305, L092_RS0112325, WP_000091249.1, WP_001520582.1, L092_RS0107715, WP_000048160.1, L092_RS0107710, WP_001219270.1, L092_RS0100365, L092_RS0100710, WP_026036968.1, L092_RS0121130, WP_000040079.1, L092_RS0107730, L092_RS0107845, L092_RS0100390, L092_RS0105480, WP_001170618.1, L092_RS0105340, WP_000965541.1, WP_000790545.1, L092_RS0107850, WP_000211470.1, L092_RS0100260, WP_000143970.1, L092_RS0100265, WP_001179685.1, L092_RS0100255, L092_RS0103085, WP_001289141.1, WP_000799940.1, L092_RS0121890, L092_RS0123050, WP_000706331.1, L092_RS0116580, L092_RS0102420, WP_000706477.1, WP_000706367.1, L092_RS0121260, WP_001149564.1, WP_000790026.1, L092_RS0112775